model (SysBioChalmers/EnzymeConstrained_humanModels): Glycerolipid metabolism
Organism: Homo sapiens
74 reactions and 43 genes.

1. HMR_0453, EC 1.1.1.1, 1.1.1.2, 1.1.1.21, 1.1.1.72
   glyceraldehyde + H+ + NADPH ⇌ glycerol + NADP+  (cytosol)
   Genes: AKR1B1 or AKR1A1 or ADH5 or AKR1B10
   Evidence: PMID 11716357, 6753936, 6815419, 8916913, 9693960

2. HMR_0456, EC 1.2.1.3
   glyceraldehyde + H2O + NAD+ → glycerate + 2 H+ + NADH  (cytosol)
   Genes: ALDH3A2 or ALDH2 or ALDH1B1 or ALDH9A1 or ALDH7A1
   Evidence: PMID 12705826, 170276, 6189823, 6285247, 8155713

3. HMR_0458, EC 1.1.1.1, 1.1.1.2, 1.1.1.21, 1.1.1.72
   glycerol + NADP+ → glyceraldehyde + H+ + NADPH  (mitochondria)
   Genes: AKR1B1 or AKR1A1 or ADH5 or AKR1B10
   Evidence: PMID 11716357, 6753936, 6815419, 8916913, 9693960

4. HMR_0459, EC 1.2.1.3
   glyceraldehyde + H2O + NAD+ → glycerate + 2 H+ + NADH  (mitochondria)
   Genes: ALDH3A2 or ALDH2 or ALDH1B1 or ALDH9A1 or ALDH7A1
   Evidence: PMID 12705826, 170276, 6189823, 6285247, 8155713

5. HMR_0486, EC 2.3.1.15
   lauroyl-CoA + sn-glycerol-3-phosphate → 1-acylglycerol-3P-laur + CoA  (cytosol)
   Genes: GPAM or GPAT3 or GPAT4 or GPAT2
   Evidence: PMID 12573444, 17170135, 17389595

6. HMR_0487, EC 2.3.1.15
   sn-glycerol-3-phosphate + tridecanoyl-CoA → 1-acylglycerol-3P-tridec + CoA  (cytosol)
   Genes: GPAM or GPAT3 or GPAT4 or GPAT2
   Evidence: PMID 12573444, 17170135, 17389595

7. HMR_0488, EC 2.3.1.15
   myristoyl-CoA + sn-glycerol-3-phosphate → 1-acylglycerol-3P-myrist + CoA  (cytosol)
   Genes: GPAM or GPAT3 or GPAT4 or GPAT2
   Evidence: PMID 12573444, 17170135, 17389595

8. HMR_0489, EC 2.3.1.15
   (9E)-tetradecenoyl-CoA + sn-glycerol-3-phosphate → 1-acylglycerol-3P-9-tetrade + CoA  (cytosol)
   Genes: GPAM or GPAT3 or GPAT4 or GPAT2
   Evidence: PMID 12573444, 17170135, 17389595

9. HMR_0490, EC 2.3.1.15
   (7Z)-tetradecenoyl-CoA + 2 H+ + sn-glycerol-3-phosphate → 1-acylglycerol-3P-7-tetrade + CoA  (cytosol)
   Genes: GPAM or GPAT3 or GPAT4 or GPAT2
   Evidence: PMID 12573444, 17170135, 17389595

10. HMR_0491, EC 2.3.1.15
   5-tetradecenoyl-CoA + sn-glycerol-3-phosphate → 1-acylglycerol-3P-5-tetrade + CoA  (cytosol)
   Genes: GPAM or GPAT3 or GPAT4 or GPAT2
   Evidence: PMID 12573444, 17170135, 17389595

11. HMR_0492, EC 2.3.1.15
   pentadecanoyl-CoA + sn-glycerol-3-phosphate → 1-acylglycerol-3P-pentade + CoA  (cytosol)
   Genes: GPAM or GPAT3 or GPAT4 or GPAT2
   Evidence: PMID 12573444, 17170135, 17389595

12. HMR_0493, EC 2.3.1.15
   palmitoyl-CoA + sn-glycerol-3-phosphate → 1-acylglycerol-3P-palm + CoA  (cytosol)
   Genes: GPAM or GPAT3 or GPAT4 or GPAT2
   Evidence: PMID 12573444, 17170135, 17389595

13. HMR_0494, EC 2.3.1.15
   palmitoleoyl-CoA + sn-glycerol-3-phosphate → 1-acylglycerol-3P-palmn + CoA  (cytosol)
   Genes: GPAM or GPAT3 or GPAT4 or GPAT2
   Evidence: PMID 12573444, 17170135, 17389595

14. HMR_0495, EC 2.3.1.15
   7-hexadecenoyl-CoA + sn-glycerol-3-phosphate → 1-acylglycerol-3P-7-hexade + CoA  (cytosol)
   Genes: GPAM or GPAT3 or GPAT4 or GPAT2
   Evidence: PMID 12573444, 17170135, 17389595

15. HMR_0496, EC 2.3.1.15
   heptadecanoyl-CoA + sn-glycerol-3-phosphate → 1-acylglycerol-3P-heptade + CoA  (cytosol)
   Genes: GPAM or GPAT3 or GPAT4 or GPAT2
   Evidence: PMID 12573444, 17170135, 17389595

16. HMR_0497, EC 2.3.1.15
   (10Z)-heptadecenoyl-CoA + sn-glycerol-3-phosphate → 1-acylglycerol-3P-10-heptade + CoA  (cytosol)
   Genes: GPAM or GPAT3 or GPAT4 or GPAT2
   Evidence: PMID 12573444, 17170135, 17389595

17. HMR_0498, EC 2.3.1.15
   9-heptadecenoyl-CoA + sn-glycerol-3-phosphate → 1-acylglycerol-3P-9-heptade + CoA  (cytosol)
   Genes: GPAM or GPAT3 or GPAT4 or GPAT2
   Evidence: PMID 12573444, 17170135, 17389595

18. HMR_0499, EC 2.3.1.15
   sn-glycerol-3-phosphate + stearoyl-CoA → 1-acylglycerol-3P-stea + CoA  (cytosol)
   Genes: GPAM or GPAT3 or GPAT4 or GPAT2
   Evidence: PMID 12573444, 17170135, 17389595

19. HMR_0500, EC 2.3.1.15
   (13Z)-octadecenoyl-CoA + sn-glycerol-3-phosphate → 1-acylglycerol-3P-13-octade + CoA  (cytosol)
   Genes: GPAM or GPAT3 or GPAT4 or GPAT2
   Evidence: PMID 12573444, 17170135, 17389595

20. HMR_0501, EC 2.3.1.15
   cis-vaccenoyl-CoA + sn-glycerol-3-phosphate → 1-acylglycerol-3P-cis-vac + CoA  (cytosol)
   Genes: GPAM or GPAT3 or GPAT4 or GPAT2
   Evidence: PMID 12573444, 17170135, 17389595

21. HMR_0502, EC 2.3.1.15
   oleoyl-CoA + sn-glycerol-3-phosphate → 1-acylglycerol-3P-ol + CoA  (cytosol)
   Genes: GPAM or GPAT3 or GPAT4 or GPAT2
   Evidence: PMID 12573444, 17170135, 17389595

22. HMR_0503, EC 2.3.1.15
   (9E)-octadecenoyl-CoA + sn-glycerol-3-phosphate → 1-acylglycerol-3P-9-octade + CoA  (cytosol)
   Genes: GPAM or GPAT3 or GPAT4 or GPAT2
   Evidence: PMID 12573444, 17170135, 17389595

23. HMR_0504, EC 2.3.1.15
   (7Z)-octadecenoyl-CoA + sn-glycerol-3-phosphate → 1-acylglycerol-3P-7-octade + CoA  (cytosol)
   Genes: GPAM or GPAT3 or GPAT4 or GPAT2
   Evidence: PMID 12573444, 17170135, 17389595

24. HMR_0505, EC 2.3.1.15
   (6Z,9Z)-octadecadienoyl-CoA + sn-glycerol-3-phosphate → 1-acylglycerol-3P-6,9-octa + CoA  (cytosol)
   Genes: GPAM or GPAT3 or GPAT4 or GPAT2
   Evidence: PMID 12573444, 17170135, 17389595

25. HMR_0506, EC 2.3.1.15
   nonadecanoyl-CoA + sn-glycerol-3-phosphate → 1-acylglycerol-3P-nanode + CoA  (cytosol)
   Genes: GPAM or GPAT3 or GPAT4 or GPAT2

26. HMR_0507, EC 2.3.1.15
   eicosanoyl-CoA + sn-glycerol-3-phosphate → 1-acylglycerol-3P-eico + CoA  (cytosol)
   Genes: GPAM or GPAT3 or GPAT4 or GPAT2
   Evidence: PMID 12573444, 17170135, 17389595

27. HMR_0508, EC 2.3.1.15
   (13Z)-eicosenoyl-CoA + sn-glycerol-3-phosphate → 1-acylglycerol-3P-13-eicose + CoA  (cytosol)
   Genes: GPAM or GPAT3 or GPAT4 or GPAT2
   Evidence: PMID 12573444, 17170135, 17389595

28. HMR_0509, EC 2.3.1.15
   (11Z)-eicosenoyl-CoA + sn-glycerol-3-phosphate → 1-acylglycerol-3P-11-eico + CoA  (cytosol)
   Genes: GPAM or GPAT3 or GPAT4 or GPAT2
   Evidence: PMID 12573444, 17170135, 17389595

29. HMR_0510, EC 2.3.1.15
   9-eicosenoyl-CoA + sn-glycerol-3-phosphate → 1-acylglycerol-3P-9-eicose + CoA  (cytosol)
   Genes: GPAM or GPAT3 or GPAT4 or GPAT2
   Evidence: PMID 12573444, 17170135, 17389595

30. HMR_0511, EC 2.3.1.15
   (8Z,11Z)-eicosadienoyl-CoA + sn-glycerol-3-phosphate → 1-acylglycerol-3P-8,11-eico + CoA  (cytosol)
   Genes: GPAM or GPAT3 or GPAT4 or GPAT2
   Evidence: PMID 12573444, 17170135, 17389595

31. HMR_0512, EC 2.3.1.15
   (5Z,8Z,11Z)-eicosatrienoyl-CoA + sn-glycerol-3-phosphate → 1-acylglycerol-3P-5,8,11-eico + CoA  (cytosol)
   Genes: GPAM or GPAT3 or GPAT4 or GPAT2
   Evidence: PMID 12573444, 17170135, 17389595

32. HMR_0513, EC 2.3.1.15
   heneicosanoyl-CoA + sn-glycerol-3-phosphate → 1-acylglycerol-3P-heneico + CoA  (cytosol)
   Genes: GPAM or GPAT3 or GPAT4 or GPAT2

33. HMR_0514, EC 2.3.1.15
   docosanoyl-CoA + sn-glycerol-3-phosphate → 1-acylglycerol-3P-docosa + CoA  (cytosol)
   Genes: GPAM or GPAT3 or GPAT4 or GPAT2
   Evidence: PMID 12573444, 17170135, 17389595

34. HMR_0515, EC 2.3.1.15
   (13Z)-docosenoyl-CoA + sn-glycerol-3-phosphate → 1-acylglycerol-3P-13-docose + CoA  (cytosol)
   Genes: GPAM or GPAT3 or GPAT4 or GPAT2
   Evidence: PMID 12573444, 17170135, 17389595

35. HMR_0516, EC 2.3.1.15
   (11Z)-docosenoyl-CoA + sn-glycerol-3-phosphate → 1-acylglycerol-3P-11-docose + CoA  (cytosol)
   Genes: GPAM or GPAT3 or GPAT4 or GPAT2
   Evidence: PMID 12573444, 17170135, 17389595

36. HMR_0517, EC 2.3.1.15
   sn-glycerol-3-phosphate + tricosanoyl-CoA → 1-acylglycerol-3P-trico + CoA  (cytosol)
   Genes: GPAM or GPAT3 or GPAT4 or GPAT2
   Evidence: PMID 12573444, 17170135, 17389595

37. HMR_0518, EC 2.3.1.15
   sn-glycerol-3-phosphate + tetracosanoyl-CoA → 1-acylglycerol-3P-tetraco + CoA  (cytosol)
   Genes: GPAM or GPAT3 or GPAT4 or GPAT2
   Evidence: PMID 12573444, 17170135, 17389595

38. HMR_0519, EC 2.3.1.15
   (15Z)-tetracosenoyl-CoA + sn-glycerol-3-phosphate → 1-acylglycerol-3P-15-tetra + CoA  (cytosol)
   Genes: GPAM or GPAT3 or GPAT4 or GPAT2
   Evidence: PMID 12573444, 17170135, 17389595

39. HMR_0520, EC 2.3.1.15
   hexacosanoyl-CoA + sn-glycerol-3-phosphate → 1-acylglycerol-3P-hexacosa + CoA  (cytosol)
   Genes: GPAM or GPAT3 or GPAT4 or GPAT2
   Evidence: PMID 12573444, 17170135, 17389595

40. HMR_0521, EC 2.3.1.15
   hexacosenoyl-CoA + sn-glycerol-3-phosphate → 1-acylglycerol-3P-hexecose + CoA  (cytosol)
   Genes: GPAM or GPAT3 or GPAT4 or GPAT2
   Evidence: PMID 12573444, 17170135, 17389595

41. HMR_0522, EC 2.3.1.15
   linolenoyl-CoA + sn-glycerol-3-phosphate → 1-acylglycerol-3P-linolen + CoA  (cytosol)
   Genes: GPAM or GPAT3 or GPAT4 or GPAT2
   Evidence: PMID 12573444, 17170135, 17389595

42. HMR_0523, EC 2.3.1.15
   (6Z,9Z,12Z,15Z)-octadecatetraenoyl-CoA + sn-glycerol-3-phosphate → 1-acylglycerol-3P-6,9,12,15-octa + CoA  (cytosol)
   Genes: GPAM or GPAT3 or GPAT4 or GPAT2
   Evidence: PMID 12573444, 17170135, 17389595

43. HMR_0524, EC 2.3.1.15
   (8Z,11Z,14Z,17Z)-eicosatetraenoyl-CoA + sn-glycerol-3-phosphate → 1-acylglycerol-3P-8,11,14,17-eico + CoA  (cytosol)
   Genes: GPAM or GPAT3 or GPAT4 or GPAT2
   Evidence: PMID 12573444, 17170135, 17389595

44. HMR_0525, EC 2.3.1.15
   (5Z,8Z,11Z,14Z,17Z)-eicosapentaenoyl-CoA + sn-glycerol-3-phosphate → 1-acylglycerol-3P-5,8,11,14,17-eico + CoA  (cytosol)
   Genes: GPAM or GPAT3 or GPAT4 or GPAT2
   Evidence: PMID 12573444, 17170135, 17389595

45. HMR_0526, EC 2.3.1.15
   (7Z,10Z,13Z,16Z,19Z)-docosapentaenoyl-CoA + sn-glycerol-3-phosphate → 1-acylglycerol-3P-7,10,13,16,19-docosa + CoA  (cytosol)
   Genes: GPAM or GPAT3 or GPAT4 or GPAT2
   Evidence: PMID 12573444, 17170135, 17389595

46. HMR_0527, EC 2.3.1.15
   (9Z,12Z,15Z,18Z,21Z)-tetracosapentaenoyl-CoA + sn-glycerol-3-phosphate → 1-acylglycerol-3P-9,12,15,18,21-tetra + CoA  (cytosol)
   Genes: GPAM or GPAT3 or GPAT4 or GPAT2
   Evidence: PMID 12573444, 17170135, 17389595

47. HMR_0528, EC 2.3.1.15
   (6Z,9Z,12Z,15Z,18Z,21Z)-tetracosahexaenoyl-CoA + sn-glycerol-3-phosphate → 1-acylglycerol-3P-6,9,12,15,18,21-tetra + CoA  (cytosol)
   Genes: GPAM or GPAT3 or GPAT4 or GPAT2
   Evidence: PMID 12573444, 17170135, 17389595

48. HMR_0529, EC 2.3.1.15
   (4Z,7Z,10Z,13Z,16Z,19Z)-docosahexaenoyl-CoA + sn-glycerol-3-phosphate → 1-acylglycerol-3P-4,7,10,13,16,19-doco + CoA  (cytosol)
   Genes: GPAM or GPAT3 or GPAT4 or GPAT2
   Evidence: PMID 12573444, 17170135, 17389595

49. HMR_0530, EC 2.3.1.15
   (11Z,14Z,17Z)-eicosatrienoyl-CoA + sn-glycerol-3-phosphate → 1-acylglycerol-3P-11,14,17-eico + CoA  (cytosol)
   Genes: GPAM or GPAT3 or GPAT4 or GPAT2
   Evidence: PMID 12573444, 17170135, 17389595

50. HMR_0531, EC 2.3.1.15
   13,16,19-docosatrienoyl-CoA + sn-glycerol-3-phosphate → 1-acylglycerol-3P-13,16,19-doco + CoA  (cytosol)
   Genes: GPAM or GPAT3 or GPAT4 or GPAT2
   Evidence: PMID 12573444, 17170135, 17389595

51. HMR_0532, EC 2.3.1.15
   10,13,16,19-docosatetraenoyl-CoA + sn-glycerol-3-phosphate → 1-acylglycerol-3P-10,13,16,19-doco + CoA  (cytosol)
   Genes: GPAM or GPAT3 or GPAT4 or GPAT2
   Evidence: PMID 12573444, 17170135, 17389595

52. HMR_0533, EC 2.3.1.15
   12,15,18,21-tetracosatetraenoyl-CoA + sn-glycerol-3-phosphate → 1-acylglycerol-3P-12,15,18,21-tetra + CoA  (cytosol)
   Genes: GPAM or GPAT3 or GPAT4 or GPAT2
   Evidence: PMID 12573444, 17170135, 17389595

53. HMR_0534, EC 2.3.1.15
   linoleoyl-CoA + sn-glycerol-3-phosphate → 1-acylglycerol-3P-lin + CoA  (cytosol)
   Genes: GPAM or GPAT3 or GPAT4 or GPAT2
   Evidence: PMID 12573444, 17170135, 17389595

54. HMR_0535, EC 2.3.1.15
   gamma-linolenoyl-CoA + sn-glycerol-3-phosphate → 1-acylglycerol-3P-gamma-lin + CoA  (cytosol)
   Genes: GPAM or GPAT3 or GPAT4 or GPAT2
   Evidence: PMID 12573444, 17170135, 17389595

55. HMR_0536, EC 2.3.1.15
   dihomo-gamma-linolenoyl-CoA + sn-glycerol-3-phosphate → 1-acylglycerol-3P-dihomo-gamma + CoA  (cytosol)
   Genes: GPAM or GPAT3 or GPAT4 or GPAT2
   Evidence: PMID 12573444, 17170135, 17389595

56. HMR_0537, EC 2.3.1.15
   arachidonyl-CoA + sn-glycerol-3-phosphate → 1-acylglycerol-3P-arach + CoA  (cytosol)
   Genes: GPAM or GPAT3 or GPAT4 or GPAT2
   Evidence: PMID 12573444, 17170135, 17389595

57. HMR_0538, EC 2.3.1.15
   (7Z,10Z,13Z,16Z)-docosatetraenoyl-CoA + sn-glycerol-3-phosphate → 1-acylglycerol-3P-7,10,13,16-docosa + CoA  (cytosol)
   Genes: GPAM or GPAT3 or GPAT4 or GPAT2
   Evidence: PMID 12573444, 17170135, 17389595

58. HMR_0539, EC 2.3.1.15
   (9Z,12Z,15Z,18Z)-tetracosatetraenoyl-CoA + sn-glycerol-3-phosphate → 1-acylglycerol-3P-9,12,15,18-tetraco + CoA  (cytosol)
   Genes: GPAM or GPAT3 or GPAT4 or GPAT2
   Evidence: PMID 12573444, 17170135, 17389595

59. HMR_0540, EC 2.3.1.15
   (6Z,9Z,12Z,15Z,18Z)-tetracosapentaenoyl-CoA + sn-glycerol-3-phosphate → 1-acylglycerol-3P-6,9,12,15,18-tetraco + CoA  (cytosol)
   Genes: GPAM or GPAT3 or GPAT4 or GPAT2
   Evidence: PMID 12573444, 17170135, 17389595

60. HMR_0541, EC 2.3.1.15
   (4Z,7Z,10Z,13Z,16Z)-docosapentaenoyl-CoA + sn-glycerol-3-phosphate → 1-acylglycerol-3P-4,7,10,13,16-docosa + CoA  (cytosol)
   Genes: GPAM or GPAT3 or GPAT4 or GPAT2
   Evidence: PMID 12573444, 17170135, 17389595

61. HMR_0542, EC 2.3.1.15
   (11Z,14Z)-eicosadienoyl-CoA + sn-glycerol-3-phosphate → 1-acylglycerol-3P-11,14-eicosa + CoA  (cytosol)
   Genes: GPAM or GPAT3 or GPAT4 or GPAT2
   Evidence: PMID 12573444, 17170135, 17389595

62. HMR_0543, EC 2.3.1.15
   (13Z,16Z)-docosadienoyl-CoA + sn-glycerol-3-phosphate → 1-acylglycerol-3P-13,16-docosa + CoA  (cytosol)
   Genes: GPAM or GPAT3 or GPAT4 or GPAT2
   Evidence: PMID 12573444, 17170135, 17389595

63. HMR_0544, EC 2.3.1.15
   10,13,16-docosatrienoyl-CoA + sn-glycerol-3-phosphate → 1-acylglycerol-3P-10,13,16-docosa + CoA  (cytosol)
   Genes: GPAM or GPAT3 or GPAT4 or GPAT2
   Evidence: PMID 12573444, 17170135, 17389595

64. HMR_0673, EC 2.7.1.94
   1-acylglycerol-LD-TG1 pool + ATP → 1-acylglycerol-3P-LD-TG1 pool + ADP  (cytosol)
   Genes: AGK

65. HMR_0588, EC 2.3.1.51
   1-acylglycerol-3P-LD-TG1 pool + acyl-CoA-LD-TG2 pool → CoA + phosphatidate-LD-TAG pool  (cytosol)
   Genes: ABHD5 or AGPAT4 or MBOAT2 or AGPAT5 or AGPAT3 or AGPAT2 or MBOAT1 or LCLAT1 or AGPAT1
   Evidence: PMID 16620771

66. HMR_0596, EC 3.1.3.4
   H2O + phosphatidate-LD-TAG pool → 1,2-diacylglycerol-LD-TAG pool + Pi  (cytosol)
   Genes: PLPP1 or LPIN2 or PLPPR2 or PLPPR3 or LPIN3 or LPIN1 or PLPP2 or PLPP5 or PLPP3 or PLPP4
   Evidence: PMID 15258914, 8403799

67. HMR_0674, EC 2.7.1.94
   1-acylglycerol-LD-PC pool + ATP → 1-acylglycerol-3P-LD-PC pool + ADP + H+  (cytosol)
   Genes: AGK

68. HMR_0675, EC 2.7.1.94
   1-acylglycerol-LD-PE pool + ATP → 1-acylglycerol-3P-LD-PE pool + ADP + H+  (cytosol)
   Genes: AGK

69. HMR_0676, EC 2.7.1.94
   1-acylglycerol-LD-PS pool + ATP → 1-acylglycerol-3P-LD-PS pool + ADP + H+  (cytosol)
   Genes: AGK

70. HMR_0677, EC 2.7.1.94
   1-acylglycerol-LD-PI pool + ATP → 1-acylglycerol-3P-LD-PI pool + ADP + H+  (cytosol)
   Genes: AGK

71. Acylglycerol Kinase, EC 2.7.1.94
   1-acylglycerol-LD-SM pool + ATP → 1-acylglycerol-3P-LD-SM pool + ADP + H+  (cytosol)
   Genes: AGK

72. HMR_4390, EC 3.1.3.1
   DHAP + H2O ⇌ glycerone + Pi  (extracellular)
   Genes: ALPP
   Evidence: PMID 1730777, 3042787

73. HMR_5254, EC 3.1.1.4
   H2O + PC-LD pool → 2-lysolecithin pool + fatty acid-LD-PC pool  (lysosome)
   Genes: PLA2G4C or PLA2G4A or PLA2G12A or JMJD7-PLA2G4B or PLAAT3 or PLA2G6 or PLA2G4B
   Evidence: PMID 11275266, 14744027, 7356635

74. HMR_7599, EC 2.7.8.1
   1-alkyl-2-acylglycerol + CDP-ethanolamine → 1-alkyl-2-acylglycerophosphoethanolamine + CMP  (cytosol)
   Genes: CEPT1 or SELENOI

Genes: AKR1B1, AKR1A1, ADH5, AKR1B10, ALDH3A2, ALDH2, ALDH1B1, ALDH9A1, ALDH7A1, GPAM, GPAT3, GPAT4, GPAT2, ABHD5, AGPAT4, MBOAT2, AGPAT5, AGPAT3, AGPAT2, MBOAT1, LCLAT1, AGPAT1, PLPP1, LPIN2, PLPPR2, PLPPR3, LPIN3, LPIN1, PLPP2, PLPP5, PLPP3, PLPP4, AGK, ALPP, PLA2G4C, PLA2G4A, PLA2G12A, JMJD7-PLA2G4B, PLAAT3, PLA2G6, PLA2G4B, CEPT1, SELENOI